Pathway: Biosynthesis of nucleotide sugars - Dorea formicigenerans
KEGG pathway dfm01250
Organism: Dorea formicigenerans (Prokaryotes > Bacteria > Clostridia > Dorea)
Derived from the reference map by orthology, which does not show that the pathway is active here.
Class: Pathway map

## UDP-MurNAc biosynthesis, Fru-6P => UDP-MurNAc (module M00995, complete in this genome)
1. D-Fructose 6-phosphate => D-Glucosamine 6-phosphate. L-Glutamine + D-Fructose 6-phosphate <=> L-Glutamate + D-Glucosamine 6-phosphate (R00768, EC 2.6.1.16). Catalysed by glutamine---fructose-6-phosphate transaminase (isomerizing): glmS (NQ560_02715).
2. D-Glucosamine 6-phosphate => alpha-D-Glucosamine 1-phosphate. alpha-D-Glucosamine 1-phosphate <=> D-Glucosamine 6-phosphate (R02060, EC 5.4.2.10). Catalysed by phosphoglucosamine mutase: glmM (NQ560_11605).
3. alpha-D-Glucosamine 1-phosphate => N-Acetyl-alpha-D-glucosamine 1-phosphate. Acetyl-CoA + alpha-D-Glucosamine 1-phosphate <=> CoA + N-Acetyl-alpha-D-glucosamine 1-phosphate (R05332, EC 2.3.1.157). Catalysed by bifunctional UDP-N-acetylglucosamine pyrophosphorylase / glucosamine-1-phosphate N-acetyltransferase: NQ560_07195.
4. N-Acetyl-alpha-D-glucosamine 1-phosphate => UDP-N-acetyl-alpha-D-glucosamine. UTP + N-Acetyl-alpha-D-glucosamine 1-phosphate <=> Diphosphate + UDP-N-acetyl-alpha-D-glucosamine (R00416, EC 2.7.7.23). Catalysed by bifunctional UDP-N-acetylglucosamine pyrophosphorylase / glucosamine-1-phosphate N-acetyltransferase: NQ560_07195.
5. UDP-N-acetyl-alpha-D-glucosamine => UDP-N-acetyl-3-(1-carboxyvinyl)-D-glucosamine. Phosphoenolpyruvate + UDP-N-acetyl-alpha-D-glucosamine <=> UDP-N-acetyl-3-(1-carboxyvinyl)-D-glucosamine + Orthophosphate (R00660, EC 2.5.1.7). Catalysed by UDP-N-acetylglucosamine 1-carboxyvinyltransferase: NQ560_00700.
6. UDP-N-acetyl-3-(1-carboxyvinyl)-D-glucosamine => UDP-N-acetylmuramate. UDP-N-acetylmuramate + NAD+ <=> UDP-N-acetyl-3-(1-carboxyvinyl)-D-glucosamine + NADH + H+ (R03191, EC 1.3.1.98). Catalysed by UDP-N-acetylmuramate dehydrogenase: murB (NQ560_00825). Alternatively: UDP-N-acetylmuramate + NADP+ <=> UDP-N-acetyl-3-(1-carboxyvinyl)-D-glucosamine + NADPH + H+ (R03192, EC 1.3.1.98). Catalysed by UDP-N-acetylmuramate dehydrogenase: murB.

## dTDP-L-Rha biosynthesis, Glc-1P => dTDP-L-Rha (module M00793, complete in this genome)
1. D-Glucose 1-phosphate => dTDP-glucose. dTTP + D-Glucose 1-phosphate <=> Diphosphate + dTDP-glucose (R02328, EC 2.7.7.24). Catalysed by glucose-1-phosphate thymidylyltransferase: rfbA (NQ560_05815).
2. dTDP-glucose => dTDP-4-oxo-6-deoxy-D-glucose. dTDP-glucose <=> dTDP-4-oxo-6-deoxy-D-glucose + H2O (R06513, EC 4.2.1.46). Catalysed by dTDP-glucose 4,6-dehydratase: rfbB (NQ560_05820).
3. dTDP-4-oxo-6-deoxy-D-glucose <=> dTDP-4-dehydro-beta-L-rhamnose (R06514, EC 5.1.3.13). Catalysed by dTDP-4-dehydrorhamnose 3,5-epimerase: rfbC (NQ560_05830).
4. dTDP-4-dehydro-beta-L-rhamnose => dTDP-L-rhamnose. dTDP-L-rhamnose + NADP+ <=> dTDP-4-dehydro-beta-L-rhamnose + NADPH + H+ (R02777, EC 1.1.1.133). Catalysed by dTDP-4-dehydrorhamnose reductase: rfbD (NQ560_05825).

## UDP-L-FucNAc biosynthesis, UDP-GlcNAc => UDP-L-FucNAc (module M00923, complete in this genome)
1. UDP-N-acetyl-alpha-D-glucosamine => UDP-2-acetamido-2,6-dideoxy-beta-L-arabino-hexos-4-ulose. UDP-N-acetyl-alpha-D-glucosamine <=> UDP-2-acetamido-2,6-dideoxy-beta-L-arabino-hexos-4-ulose + H2O (R09697, EC 4.2.1.115). Catalysed by UDP-N-acetylglucosamine 4,6-dehydratase: NQ560_02610.
2. UDP-2-acetamido-2,6-dideoxy-beta-L-arabino-hexos-4-ulose <=> UDP-2-acetamido-2,6-dideoxy-beta-L-lyxo-4-hexulose (R12553, EC 1.1.1.367). Catalysed by UDP-2-acetamido-2,6-beta-L-arabino-hexul-4-ose reductase: NQ560_02630.
3. UDP-2-acetamido-2,6-dideoxy-beta-L-lyxo-4-hexulose => UDP-2-acetamido-2,6-dideoxy-beta-L-talose. UDP-2-acetamido-2,6-dideoxy-beta-L-lyxo-4-hexulose + NADPH + H+ <=> UDP-2-acetamido-2,6-dideoxy-beta-L-talose + NADP+ (R12552, EC 1.1.1.367). Catalysed by UDP-2-acetamido-2,6-beta-L-arabino-hexul-4-ose reductase: NQ560_02630.
4. UDP-2-acetamido-2,6-dideoxy-beta-L-talose <=> UDP-N-acetyl-beta-L-fucosamine (R10676, EC 5.1.3.28). Catalysed by UDP-N-acetyl-L-fucosamine synthase: NQ560_02625.

## UDP-Gal biosynthesis, Gal => UDP-Gal (module M00554, complete in this genome)
1. alpha-D-Galactose => alpha-D-Galactose 1-phosphate. ATP + alpha-D-Galactose <=> ADP + alpha-D-Galactose 1-phosphate (R01092, EC 2.7.1.6). Catalysed by galactokinase: NQ560_12415.
2. alpha-D-Galactose 1-phosphate => UDP-alpha-D-galactose. UDP-glucose + alpha-D-Galactose 1-phosphate <=> D-Glucose 1-phosphate + UDP-alpha-D-galactose (R00955, EC 2.7.7.12). Catalysed by UDPglucose--hexose-1-phosphate uridylyltransferase: galT (NQ560_12410).

## UDP-Galf biosynthesis, UDP-Glc => UDP-Galf (module M01004, complete in this genome)
1. UDP-glucose <=> UDP-alpha-D-galactose (R00291, EC 5.1.3.2). Catalysed by UDP-glucose 4-epimerase: galE (NQ560_13975).
2. UDP-alpha-D-galactose <=> UDP-alpha-D-galactofuranose (R00505, EC 5.4.99.9). Catalysed by UDP-galactopyranose mutase: glf (NQ560_05890).

## UDP-Glc biosynthesis, Glc => UDP-Glc (module M00549, partly present)
1. alpha-D-Glucose => alpha-D-Glucose 6-phosphate. ATP + alpha-D-Glucose <=> ADP + alpha-D-Glucose 6-phosphate (R01786, EC 2.7.1.2). Catalysed by glucokinase: NQ560_09410.
2. alpha-D-Glucose 6-phosphate => D-Glucose 1-phosphate. D-Glucose 1-phosphate <=> alpha-D-Glucose 6-phosphate (R00959, EC 5.4.2.2). Catalysed by phosphoglucomutase: NQ560_13700.
3. D-Glucose 1-phosphate => UDP-glucose. Reaction R00289. No gene is listed for this step.

## Further reactions
  D-Glucose 1-phosphate => ADP-glucose. ATP + D-Glucose 1-phosphate <=> Diphosphate + ADP-glucose (R00948, EC 2.7.7.27). Catalysed by glucose-1-phosphate adenylyltransferase: NQ560_06225, glgD (NQ560_14380), NQ560_14385.
  alpha-D-Glucose 6-phosphate <=> D-Fructose 6-phosphate (R13199, EC 5.3.1.9). Catalysed by glucose-6-phosphate isomerase: NQ560_14670.
  UDP-L-arabinose <=> UDP-L-arabinofuranose (R09009, EC 5.4.99.9). Catalysed by UDP-galactopyranose mutase: glf.
  D-Fructose => D-Fructose 6-phosphate. ATP + D-Fructose <=> ADP + D-Fructose 6-phosphate (R00760, EC 2.7.1.4). Catalysed by fructokinase: NQ560_03350, NQ560_09975.

## Modules complete in this genome
  UDP-Gal biosynthesis, Gal => UDP-Gal (M00554)
  dTDP-L-Rha biosynthesis, Glc-1P => dTDP-L-Rha (M00793)
  UDP-L-FucNAc biosynthesis, UDP-GlcNAc => UDP-L-FucNAc (M00923)
  UDP-GlcNAc biosynthesis, prokaryotes, Fru-6P => UDP-GlcNAc (M00909)
  UDP-MurNAc biosynthesis, Fru-6P => UDP-MurNAc (M00995)
  UDP-Galf biosynthesis, UDP-Glc => UDP-Galf (M01004)
